. (ModelSEED/MicrobiomeNotebooks): Taurine and hypotaurine metabolism
Organism: [Bacteroides] pectinophilus ATCC 43243
3 reactions and 2 genes.
The model file names no subsystems; reactions are grouped by the subsystem or pathway that their identifiers have in BiGG, VMH, KEGG or MetaCyc, so a group may be only a fragment of its pathway.

1. ATP:acetate phosphotransferase (rxn00225_c0), EC 2.7.2.1, 2.7.2.15
   ATP + Acetate ⇌ ADP + Acetylphosphate  (cytosol)
   Genes: IIKDLL_07485

2. acetyl-CoA:phosphate acetyltransferase (rxn00173_c0), EC 2.3.1.8
   Phosphate + Acetyl-CoA ⇌ CoA + Acetylphosphate  (cytosol)
   Genes: IIKDLL_07490

3. acetyl-phosphate:sulfite S-acetyltransferase (acyl-phosphate hydrolysing, 2-oxoethyl-forming) (rxn03923_c0), EC 2.3.3.15
   Sulfite + Acetylphosphate → Phosphate + Sulfoacetaldehyde  (cytosol)

Genes: IIKDLL_07485, IIKDLL_07490